L-ornithine biosynthesis II in Ectocarpus
Subsystem of fwgem Ectocarpus sp6 SP, a genome-scale metabolic model of Ectocarpus. It holds 3 reactions and 3 genes.

1. Ornithine--oxo-glutarate aminotransferase
   L-ornithine + 2-oxoglutarate ⇌ L-glutamate + L-glutamate-5-semialdehyde  (cytosol)
   Genes: Ecto_sp6_S_contig40_11681_1

2. ATP:L-glutamate 5-phosphotransferase
   L-glutamate + ATP → γ-L-glutamyl 5-phosphate + ADP  (cytosol)
   Genes: (Ecto_sp6_S_contig37_10761_1) or (Ecto_sp6_S_contig3_9090_1)

3. L-Glutamate-5-semialdehyde:NADP+ 5-oxidoreductase (phosphorylationg)
   γ-L-glutamyl 5-phosphate + NADPH + H+ → L-glutamate-5-semialdehyde + phosphate + NADP+  (cytosol)
   Genes: Ecto_sp6_S_contig37_10761_1

Genes: Ecto_sp6_S_contig37_10761_1, Ecto_sp6_S_contig3_9090_1, Ecto_sp6_S_contig40_11681_1